One subsystem of Path2Models BMID000000142125, a genome-scale metabolic model of Blattabacterium sp. (Panesthia angustipennis spadica) str. BPAA: 5 reactions and 3 genes.
The model assigns no subsystems; reactions are grouped by the KEGG pathway of their KEGG reaction, so a group may be only a fragment of its pathway. Arrows are two-way because the pipeline did not curate directions.

- acetate + L-cysteine zwitterion <-> O-acetyl-L-serine zwitterion + hydrogen sulfide in the intracellular. O3-acetyl-L-serine:hydrogen-sulfide 2-amino-2-carboxyethyltransferase (EC 2.5.1.47, 2.5.1.49, 2.5.1.65, 4.2.99.8), encoded by BPAA_363.
- CoA + O-acetyl-L-serine zwitterion <-> acetyl-CoA(4-) + L-serine in the intracellular. acetyl-CoA:L-serine O-acetyltransferase (EC 2.3.1.30), encoded by BPAA_364.
- 3 H2O + 3 NADP(+) + hydrogen sulfide <-> 3 H(+) + 3 NADPH + HSO(3)(-) in the intracellular. hydrogen-sulfide:NADP+ oxidoreductase (EC 1.8.1.2, 1.8.2.2), encoded by BPAA_362.
- 8 H(+) + 3 reduced ferredoxin + HSO(3)(-) <-> 3 oxidized ferredoxin + 3 H2O + hydrogen sulfide in the intracellular. Hydrogen-sulfide:ferredoxin oxidoreductase (EC 1.8.7.1), encoded by BPAA_362.
- 3 H2O + hydrogen sulfide + an oxidized electron acceptor <-> 6 H(+) + AH2 + HSO(3)(-) in the intracellular. hydrogen-sulfide:acceptor oxidoreductase (EC 1.8.99.1), encoded by BPAA_362.

Genes: BPAA_363, BPAA_364, BPAA_362

Subsystem: Sulfur metabolism